# Bacterial secretion system - Streptomyces hygroscopicus subsp. jinggangensis 5008
KEGG pathway shy03070
Organism: Streptomyces hygroscopicus subsp. jinggangensis 5008 (Prokaryotes > Bacteria > Actinomycetota > Streptomyces)
The steps and any description are KEGG's general ones. This genome's genes are matched to them by orthology.
Class: Environmental Information Processing > Membrane transport

Genes:
* SHJG_2940: preprotein translocase subunit SecD [K03072]
* SHJG_8531: bifunctional preprotein translocase subunit SecD/SecF [K12257]
* SHJG_2939: preprotein translocase subunit SecF [K03074]
* SHJG_5775: preprotein translocase subunit SecE [K03073]
* SHJG_3400: preprotein translocase subunit SecG [K03075]
* SHJG_5817: preprotein translocase subunit SecY [K03076]
* SHJG_2941: secreted protein [K03210]
* SHJG_5188: putative inner membrane protein translocase component YidC [K03217]
* SHJG_4344: membrane protein [K03217]
* SHJG_4468: preprotein translocase subunit SecA [K03070; EC 7.4.2.8]
* SHJG_6701: signal recognition particle receptor [K03110]
* SHJG_6707: signal recognition particle [K03106; EC 3.6.5.4]
* SHJG_0499: Sec-independent protein translocase [K03116]
* SHJG_3070: twin arginin translocation complex component [K03116]
* SHJG_7137: hypothetical protein [K03116]
* SHJG_2368: hypothetical protein [K03116]
* SHJG_6250: sec-independent translocase [K03117]
* SHJG_3069: integral membrane protein [K03118]
* SHJG_2367: integral membrane protein [K03118]
* SHJG_p232: type IV secretory pathway, VirD4 component [K03205; EC 7.4.2.8]
